The Consensus Genome-Scale Metabolic Model of Yeast (SysBioChalmers/MESBcourse): Longevity regulating pathway - multiple species
Organism: an organism or community that the file does not name
5 reactions and 9 genes.

reaction | equation | compartment | EC | gene rule | PMID
adenylate cyclase | ATP => 3',5'-cyclic AMP + diphosphate | cytoplasm | 4.6.1.1 | COBRAProtein460 | -
catalase | 2 hydrogen peroxide => 2 H2O + oxygen | cytoplasm | 1.11.1.6 | COBRAProtein345 | 3536508
catalase | 2 hydrogen peroxide => 2 H2O + oxygen | peroxisome | 1.11.1.6 | COBRAProtein188 | 9931255
NAD nucleosidase nuclear | H2O + NAD => ADP-ribose + H+ + nicotinamide | nucleus | 3.5.1.- | COBRAProtein127 or COBRAProtein180 or COBRAProtein775 or COBRAProtein787 or COBRAProtein841 | 17482543
nicotinamidase | H2O + nicotinamide => ammonium + nicotinate | cytoplasm | 3.5.1.19 | COBRAProtein308 | -